A KEGG organism pathway
Organism: Campylobacter fetus subsp. fetus 82-40 (Prokaryotes > Bacteria > Campylobacterota > Campylobacter)
Projected from a reference pathway through KEGG orthologs, so not all of it need apply to this organism.

Reactions
* UDP-N-acetyl-alpha-D-glucosamine => UDP-N-acetyl-3-(1-carboxyvinyl)-D-glucosamine. Phosphoenolpyruvate + UDP-N-acetyl-alpha-D-glucosamine <=> UDP-N-acetyl-3-(1-carboxyvinyl)-D-glucosamine + Orthophosphate (R00660, EC 2.5.1.7). Catalysed by UDP-N-acetylglucosamine 1-carboxyvinyltransferase: murA (CFF8240_0888).
* UDP-N-acetyl-3-(1-carboxyvinyl)-D-glucosamine => UDP-N-acetylmuramate. UDP-N-acetylmuramate + NAD+ <=> UDP-N-acetyl-3-(1-carboxyvinyl)-D-glucosamine + NADH + H+ (R03191, EC 1.3.1.98). Catalysed by UDP-N-acetylmuramate dehydrogenase: murB (CFF8240_0204).
* UDP-N-acetylmuramate => UDP-N-acetylmuramoyl-L-alanine. ATP + UDP-N-acetylmuramate + L-Alanine <=> ADP + Orthophosphate + UDP-N-acetylmuramoyl-L-alanine (R03193, EC 6.3.2.8). Catalysed by UDP-N-acetylmuramate--alanine ligase: murC (CFF8240_0616).
* UDP-N-acetylmuramoyl-L-alanine => UDP-N-acetylmuramoyl-L-alanyl-D-glutamate. ATP + UDP-N-acetylmuramoyl-L-alanine + D-Glutamate <=> ADP + Orthophosphate + UDP-N-acetylmuramoyl-L-alanyl-D-glutamate (R02783, EC 6.3.2.9). Catalysed by UDP-N-acetylmuramoylalanine--D-glutamate ligase: murD (CFF8240_1358).
* UDP-N-acetylmuramoyl-L-alanyl-gamma-D-glutamyl-L-lysine + D-Alanyl-D-alanine => UDPMurNAc(oyl-L-Ala-D-gamma-Glu-L-Lys-D-Ala-D-Ala). ATP + UDP-N-acetylmuramoyl-L-alanyl-gamma-D-glutamyl-L-lysine + D-Alanyl-D-alanine <=> ADP + Orthophosphate + UDPMurNAc(oyl-L-Ala-D-gamma-Glu-L-Lys-D-Ala-D-Ala) (R04573, EC 6.3.2.10). Catalysed by UDP-N-acetylmuramoyl-tripeptide--D-alanyl-D-alanine ligase: CFF8240_0811.
* UDPMurNAc(oyl-L-Ala-D-gamma-Glu-L-Lys-D-Ala-D-Ala) + di-trans,poly-cis-Undecaprenyl phosphate => MurAc(oyl-L-Ala-D-gamma-Glu-L-Lys-D-Ala-D-Ala)-diphospho-undecaprenol. UDPMurNAc(oyl-L-Ala-D-gamma-Glu-L-Lys-D-Ala-D-Ala) + di-trans,poly-cis-Undecaprenyl phosphate <=> UMP + MurAc(oyl-L-Ala-D-gamma-Glu-L-Lys-D-Ala-D-Ala)-diphospho-undecaprenol (R05629, EC 2.7.8.13). Catalysed by phospho-N-acetylmuramoyl-pentapeptide-transferase: mraY (CFF8240_1359).
* MurAc(oyl-L-Ala-D-gamma-Glu-L-Lys-D-Ala-D-Ala)-diphospho-undecaprenol => Undecaprenyl-diphospho-N-acetylmuramoyl-(N-acetylglucosamine)-L-alanyl-gamma-D-glutamyl-L-lysyl-D-alanyl-D-alanine. MurAc(oyl-L-Ala-D-gamma-Glu-L-Lys-D-Ala-D-Ala)-diphospho-undecaprenol + UDP-N-acetyl-alpha-D-glucosamine <=> Undecaprenyl-diphospho-N-acetylmuramoyl-(N-acetylglucosamine)-L-alanyl-gamma-D-glutamyl-L-lysyl-D-alanyl-D-alanine + UDP (R05662, EC 2.4.1.227). Catalysed by UDP-N-acetylglucosamine--N-acetylmuramyl-(pentapeptide) pyrophosphoryl-undecaprenol N-acetylglucosamine transferase: murG (CFF8240_0845).
* UDP-N-acetylmuramoyl-L-alanyl-D-glutamate => UDP-N-acetylmuramoyl-L-alanyl-gamma-D-glutamyl-meso-2,6-diaminopimelate. ATP + UDP-N-acetylmuramoyl-L-alanyl-D-glutamate + meso-2,6-Diaminoheptanedioate <=> ADP + Orthophosphate + UDP-N-acetylmuramoyl-L-alanyl-gamma-D-glutamyl-meso-2,6-diaminopimelate (R02788, EC 6.3.2.13). Catalysed by UDP-N-acetylmuramoyl-L-alanyl-D-glutamate--2,6-diaminopimelate ligase: murE (CFF8240_0063).
* UDP-N-acetylmuramoyl-L-alanyl-gamma-D-glutamyl-meso-2,6-diaminopimelate + D-Alanyl-D-alanine => UDP-N-acetylmuramoyl-L-alanyl-D-glutamyl-6-carboxy-L-lysyl-D-alanyl-D-alanine. ATP + UDP-N-acetylmuramoyl-L-alanyl-gamma-D-glutamyl-meso-2,6-diaminopimelate + D-Alanyl-D-alanine <=> ADP + Orthophosphate + UDP-N-acetylmuramoyl-L-alanyl-D-glutamyl-6-carboxy-L-lysyl-D-alanyl-D-alanine (R04617, EC 6.3.2.10). Catalysed by UDP-N-acetylmuramoyl-tripeptide--D-alanyl-D-alanine ligase: CFF8240_0811.
* UDP-N-acetylmuramoyl-L-alanyl-D-glutamyl-6-carboxy-L-lysyl-D-alanyl-D-alanine + di-trans,poly-cis-Undecaprenyl phosphate => Undecaprenyl-diphospho-N-acetylmuramoyl-L-alanyl-D-glutamyl-meso-2,6-diaminopimeloyl-D-alanyl-D-alanine. UDP-N-acetylmuramoyl-L-alanyl-D-glutamyl-6-carboxy-L-lysyl-D-alanyl-D-alanine + di-trans,poly-cis-Undecaprenyl phosphate <=> UMP + Undecaprenyl-diphospho-N-acetylmuramoyl-L-alanyl-D-glutamyl-meso-2,6-diaminopimeloyl-D-alanyl-D-alanine (R05630, EC 2.7.8.13). Catalysed by phospho-N-acetylmuramoyl-pentapeptide-transferase: mraY.
* Undecaprenyl-diphospho-N-acetylmuramoyl-L-alanyl-D-glutamyl-meso-2,6-diaminopimeloyl-D-alanyl-D-alanine => Undecaprenyl-diphospho-N-acetylmuramoyl-(N-acetylglucosamine)-L-alanyl-D-glutamyl-meso-2,6-diaminopimeloyl-D-alanyl-D-alanine. Undecaprenyl-diphospho-N-acetylmuramoyl-L-alanyl-D-glutamyl-meso-2,6-diaminopimeloyl-D-alanyl-D-alanine + UDP-N-acetyl-alpha-D-glucosamine <=> Undecaprenyl-diphospho-N-acetylmuramoyl-(N-acetylglucosamine)-L-alanyl-D-glutamyl-meso-2,6-diaminopimeloyl-D-alanyl-D-alanine + UDP (R05032, EC 2.4.1.227). Catalysed by UDP-N-acetylglucosamine--N-acetylmuramyl-(pentapeptide) pyrophosphoryl-undecaprenol N-acetylglucosamine transferase: murG.
* UDP-N-acetyl-3-(1-carboxyvinyl)-D-glucosamine => UDP-N-acetylmuramate. UDP-N-acetylmuramate + NADP+ <=> UDP-N-acetyl-3-(1-carboxyvinyl)-D-glucosamine + NADPH + H+ (R03192, EC 1.3.1.98). Catalysed by UDP-N-acetylmuramate dehydrogenase: murB.
* D-Alanine <=> D-Alanyl-D-alanine. ATP + 2 D-Alanine <=> ADP + Orthophosphate + D-Alanyl-D-alanine (R01150, EC 6.3.2.4). Catalysed by D-alanine-D-alanine ligase: CFF8240_0808.
* trans,trans-Farnesyl diphosphate => di-trans,poly-cis-Undecaprenyl diphosphate. trans,trans-Farnesyl diphosphate + 8 Isopentenyl diphosphate <=> di-trans,poly-cis-Undecaprenyl diphosphate + 8 Diphosphate (R06447, EC 2.5.1.31). Catalysed by undecaprenyl diphosphate synthase: uppS (CFF8240_0750).
* di-trans,poly-cis-Undecaprenyl diphosphate => di-trans,poly-cis-Undecaprenyl phosphate. di-trans,poly-cis-Undecaprenyl diphosphate + H2O <=> di-trans,poly-cis-Undecaprenyl phosphate + Orthophosphate (R05627, EC 3.6.1.27). Catalysed by undecaprenyl-diphosphatase: CFF8240_1235.

Other genes on the map
* CFF8240_1032: penicillin-binding protein 1A (PBP-1a) (PBP1a) [K05366; EC 2.4.99.28, 3.4.16.4]
* CFF8240_1182: penicillin-binding protein 2 [K05515; EC 3.4.16.4]
* CFF8240_0702: penicillin-binding protein [K03587; EC 3.4.16.4]

This pathway is Peptidoglycan biosynthesis - Campylobacter fetus subsp. fetus 82-40.
KEGG pathway cff00550
Class: Metabolism > Glycan biosynthesis and metabolism
